vitamin B6 degradation in an organism or community that the file does not name
Subsystem of Prokaryote_Universal (emmamglass/reconstructor), a genome-scale metabolic model of an organism or community that the file does not name. It holds 6 reactions.
The model file names no subsystems; reactions are grouped by the subsystem or pathway that their identifiers have in BiGG, VMH, KEGG or MetaCyc, so a group may be only a fragment of its pathway.

1. 3-Hydroxy-2-Methylpyridine-5-Carboxylate,Nad(P)H:Oxygen Oxidoreductase (Decyclizing) (rxn17067_c), EC 1.14.12.4
   O2 + 3-Hydroxy-2-methylpyridine-5-carboxylate + NADH-P-OR-NOP ⇌ 2-(Acetamidomethylene)succinate + NAD(P)+  (cytosol)

2. rxn45636_c, EC 1.14.13.242
   O2 + 3-Hydroxy-2-methylpyridine-5-carboxylate + NADH-P-OR-NOP ⇌ NAD(P)+ + (2E)-2-(acetamidomethylene)succinate  (cytosol)

3. rxn47852_c, EC 3.5.1.29
   2 H2O + H+ + (2E)-2-(acetamidomethylene)succinate → CO2 + NH3 + Acetate + 4-Oxobutanoate  (cytosol)

4. RXN-8757 (rxn25130_c)
   4-Pyridoxate → 2 H+ + 5-formyl-3-hydroxy-2-methylpyidine-4-carboxylate  (cytosol)

5. RXN-8756 (rxn25129_c)
   H2O + 5-formyl-3-hydroxy-2-methylpyidine-4-carboxylate → 3 H+ + 3-Hydroxy-2-methylpyridine-4,5-dicarboxylate  (cytosol)

6. rxn45069_c, EC 1.2.1.100
   H2O + NAD + 5-formyl-3-hydroxy-2-methylpyidine-4-carboxylate → NADH + 2 H+ + 3-Hydroxy-2-methylpyridine-4,5-dicarboxylate  (cytosol)